One subsystem of FNEF8-bin_7 (celawson87/reverseEcology), a genome-scale metabolic model of an organism or community that the file does not name: 6 reactions and 13 genes.
The model file names no subsystems; reactions are grouped by the subsystem or pathway that their identifiers have in BiGG, VMH, KEGG or MetaCyc, so a group may be only a fragment of its pathway.

1. dTTP:alpha-D-glucose-1-phosphate thymidylyltransferase, EC 2.7.7.24
   Glucose-1-phosphate + TTP ⇌ PPi + dTDPglucose  (cytosol)
   Genes: FNEF8-bin_7_CDS_3991

2. dTDPglucose 4,6-hydro-lyase, EC 4.2.1.46
   dTDPglucose → H2O + dTDP-4-oxo-6-deoxy-D-glucose  (cytosol)
   Genes: FNEF8-bin_7_CDS_3984 or FNEF8-bin_7_CDS_3990 or FNEF8-bin_7_CDS_2606

3. dTDP-4-dehydro-6-deoxy-D-glucose 3,5-epimerase, EC 5.1.3.13
   dTDP-4-oxo-6-deoxy-D-glucose ⇌ dTDP-4-oxo-L-rhamnose  (cytosol)
   Genes: FNEF8-bin_7_CDS_3988

4. dTDP-6-deoxy-L-mannose:NADP+ 4-oxidoreductase, EC 1.1.1.133
   NADP + dTDP-rhamnose ⇌ NADPH + H+ + dTDP-4-oxo-L-rhamnose  (cytosol)
   Genes: FNEF8-bin_7_CDS_3989 or FNEF8-bin_7_CDS_3989

5. 1D myo Inositol 3 phosphate phosphohydrolase, EC 3.1.3.25
   H2O + Inositol 3-phosphate → Phosphate + L-Inositol  (cytosol)
   Genes: FNEF8-bin_7_CDS_2090 or FNEF8-bin_7_CDS_2515

6. myo-Inositol:NAD+ 2-oxidoreductase, EC 1.1.1.18
   NAD + L-Inositol ⇌ NADH + H+ + 2-Inosose  (cytosol)
   Genes: FNEF8-bin_7_CDS_2184 or FNEF8-bin_7_CDS_3008 or FNEF8-bin_7_CDS_3005 or FNEF8-bin_7_CDS_3369 or FNEF8-bin_7_CDS_3667

Genes: FNEF8-bin_7_CDS_3988, FNEF8-bin_7_CDS_3984, FNEF8-bin_7_CDS_3990, FNEF8-bin_7_CDS_2606, FNEF8-bin_7_CDS_2184, FNEF8-bin_7_CDS_3008, FNEF8-bin_7_CDS_3005, FNEF8-bin_7_CDS_3369, FNEF8-bin_7_CDS_3667, FNEF8-bin_7_CDS_3991, FNEF8-bin_7_CDS_2090, FNEF8-bin_7_CDS_2515, FNEF8-bin_7_CDS_3989

Subsystem: Streptomycin biosynthesis